# Cardiolipin Biosynthesis CL(i-14:0/i-15:0/i-17:0/i-24:0) (SMP0062836, PW063792)

Organism: Homo sapiens
Category: Disease

## Summary
Cardiolipin (CL) is an important component of the inner mitochondrial membrane where it constitutes about 20% of the total lipid composition. It is essential for the optimal function of numerous enzymes that are involved in mitochondrial energy metabolism. (Wikipedia) Cardiolipin biosynthesis occurs mainly in the mitochondria, but there also exists an alternative synthesis route for CDP-diacylglycerol that takes place in the endoplasmic reticulum. This second route may supplement this pathway. All membrane-localized enzymes are coloured dark green in the image. First, dihydroxyacetone phosphate (or glycerone phosphate) from glycolysis is used by the cytosolic enzyme glycerol-3-phosphate dehydrogenase [NAD(+)] to synthesize sn-glycerol 3-phosphate. Second, the mitochondrial outer membrane enzyme glycerol-3-phosphate acyltransferase esterifies an acyl-group to the sn-1 position of sn-glycerol 3-phosphate to form 1-acyl-sn-glycerol 3-phosphate (lysophosphatidic acid or LPA). Third, the enzyme 1-acyl-sn-glycerol-3-phosphate acyltransferase converts LPA into phosphatidic acid (PA or 1,2-diacyl-sn-glycerol 3-phosphate) by esterifying an acyl-group to the sn-2 position of the glycerol backbone. PA is then transferred to the inner mitochondrial membrane to continue cardiolipin synthesis. Fourth, magnesium-dependent phosphatidate cytidylyltransferase catalyzes the conversion of PA into CDP-diacylglycerol. Fifth, CDP-diacylglycerol--glycerol-3-phosphate 3-phosphatidyltransferase synthesizes phosphatidylglycerophosphate (PGP). Sixth, phosphatidylglycerophosphatase and protein-tyrosine phosphatase dephosphorylates PGP to form phosphatidylglycerol (PG). Last, cardiolipin synthase catalyzes the synthesis of cardiolipin by transferring a phosphatidyl group from a second CDP-diacylglycerol to PG. It requires a divalent metal cation cofactor. Newly synthesized cardiolipins undergo remodeling, a process carried out by the enzyme tafazzin. A mutated tafazzin gene disrupts this post-synthetic remodeling and causes Barth syndrome (BTHS), an X-linked human disease (PMID: 16973164). BTHS patients seem to lack acyl specificity and consequently, many potential cardiolipin species can exist (PMID: 16226238).

## Reactions and transport
1. NADH + Dihydroxyacetone phosphate + Hydrogen Ion => NAD + Glycerol 3-phosphate; enzyme: Glycerol-3-phosphate dehydrogenase [NAD(+)], cytoplasmic (GPD1)
2. Isotetradecanoyl-CoA + Glycerol 3-phosphate => Coenzyme A + LPA(i-14:0/0:0); enzyme: Glycerol-3-phosphate acyltransferase 1, mitochondrial (GPAM)
3. LPA(i-14:0/0:0) + Isopentadecanoyl-CoA => Coenzyme A + PA(i-14:0/i-15:0); enzyme: 1-acyl-sn-glycerol-3-phosphate acyltransferase epsilon (AGPAT5)
4. Cytidine triphosphate + PA(i-14:0/i-15:0) => CDP-DG(i-14:0/i-15:0) + Pyrophosphate; enzyme: Phosphatidate cytidylyltransferase 2 (CDS2); EC 2.7.7.41
5. CDP-DG(i-14:0/i-15:0) + Glycerol 3-phosphate => PGP(i-14:0/i-15:0) + Cytidine monophosphate; enzyme: CDP-diacylglycerol--glycerol-3-phosphate 3-phosphatidyltransferase, mitochondrial (PGS1); EC 2.7.8.5
6. PGP(i-14:0/i-15:0) + Water => PG(i-14:0/i-15:0) + Phosphate; enzyme: Phosphatidylglycerophosphatase and protein-tyrosine phosphatase 1 (PTPMT1)
7. PG(i-14:0/i-15:0) + CDP-DG(i-17:0/i-24:0) => Cytidine monophosphate + CL(i-14:0/i-15:0/i-17:0/i-24:0); enzyme: Cardiolipin synthase (CRLS1)

## Linked pathways
Glycolysis via Dihydroxyacetone phosphate

## Proteins
Phosphatidate cytidylyltransferase 2 (CDS2, O95674); Cardiolipin synthase (CRLS1, Q9UJA2); CDP-diacylglycerol--glycerol-3-phosphate 3-phosphatidyltransferase, mitochondrial (PGS1, Q32NB8); Glycerol-3-phosphate acyltransferase 1, mitochondrial (GPAM, Q9HCL2); Glycerol-3-phosphate dehydrogenase [NAD(+)], cytoplasmic (GPD1, P21695); Phosphatidylglycerophosphatase and protein-tyrosine phosphatase 1 (PTPMT1, Q8WUK0); 1-acyl-sn-glycerol-3-phosphate acyltransferase epsilon (AGPAT5, Q9NUQ2)

## Metabolites
CDP-DG(i-14:0/i-15:0); CDP-DG(i-17:0/i-24:0); CL(i-14:0/i-15:0/i-17:0/i-24:0); Coenzyme A; Cytidine monophosphate; Cytidine triphosphate; Dihydroxyacetone phosphate; Glycerol 3-phosphate; Hydrogen Ion; Isopentadecanoyl-CoA; Isotetradecanoyl-CoA; LPA(i-14:0/0:0); NAD; NADH; PA(i-14:0/i-15:0); PG(i-14:0/i-15:0); PGP(i-14:0/i-15:0); Phosphate; Pyrophosphate; Water

## References
PMID 16678169, PMID 21173190, PMID 22409430, PMID 18238778, PMID 16460752, PMID 24549054, PMID 7772607, PMID 14702039, PMID 17974005